Nitrogen Metabolism in an organism or community that the file does not name
Subsystem of target_model_Cluster23_nrps_ladderane (kaist-sbml/gem), a genome-scale metabolic model of an organism or community that the file does not name. It holds 3 reactions and 22 genes.

1. allantoinase (ALLTN), EC 3.5.2.5
   H2O + Allantoin -> H+ + Allantoate  (cytoplasm)
   Genes: SVEN_RS30590 or SVEN_RS05280 or SVEN_RS30310

2. allantoicase (ALLTAH)
   H2O + Allantoate -> Urea + (-)-Ureidoglycolate  (cytoplasm)
   Genes: SVEN_RS11965 or SVEN_RS30315

3. Nitrate reductase (menaquinol-9) (NO3R2)
   2 H+ [cytoplasm] + Menaquinol 9 [cytoplasm] + Nitrate [cytoplasm] -> Menaquinone 9 [cytoplasm] + 2 H+ [extracellular] + H2O [cytoplasm] + Nitrite [cytoplasm]
   Genes: (SCO0216 and SCO0217 and SCO0218 and SCO0219) or (SCO4947 and SCO4948 and SCO4949 and SCO4950) or (SCO6532 and SCO6533 and SCO6534 and SCO6535) or SVEN_RS35095 or SVEN_RS11130 or SVEN_RS15035 or SVEN_RS06490 or SVEN_RS02905

Genes: SVEN_RS11965, SVEN_RS30315, SVEN_RS30590, SVEN_RS05280, SVEN_RS30310, SCO0216, SCO0217, SCO0218, SCO0219, SCO4947, SCO4948, SCO4949, SCO4950, SCO6532, SCO6533, SCO6534, SCO6535, SVEN_RS35095, SVEN_RS11130, SVEN_RS15035, SVEN_RS06490, SVEN_RS02905